AGORA2 Helicobacter pylori Hp A 11: Vitamin B6 metabolism
Organism: Helicobacter pylori Hp A 11
12 reactions and 13 genes.
Reactions are grouped by the subsystem they have in other AGORA2 strains.

1. Erythrose 4-phosphate dehydrogenase (E4PD), EC 1.2.1.72
   D-Erythrose 4-phosphate + H2O + NAD+ <-> 4-Phospho-D-erythronate + 2 H+ + NADH  (cytoplasm)
   Genes: 992035.3.1228.peg or 992035.3.1642.peg

2. Erythronate 4-phosphate (4per) dehydrogenase (PERD), EC 1.1.1.290
   4-Phospho-D-erythronate + NAD+ <-> H+ + NADH + 2-Oxo-3-hydroxy-4-phosphobutanoate  (cytoplasm)
   Genes: 992035.3.1338_4.peg or 992035.3.350_4.peg

3. O-Phospho-4-hydroxy-L-threonine:2-oxoglutarate aminotransferase (OHPBAT), EC 2.6.1.52
   L-glutamate + 2-Oxo-3-hydroxy-4-phosphobutanoate <-> 2-Oxoglutarate + O-Phospho-4-hydroxy-L-threonine  (cytoplasm)
   Genes: 992035.3.934.peg

4. 4-Hydroxy-L-threonine synthase (4HTHRS), EC 4.2.3.1
   H2O + O-Phospho-4-hydroxy-L-threonine -> 4-Hydroxy-L-threonine + phosphate  (cytoplasm)
   Genes: HPHPA11_RS04200 or WP_003013814.1

5. NAD-dependent threonine 4-phosphate dehydrogenase (PHTHRDH), EC 1.1.1.262
   NAD+ + O-Phospho-4-hydroxy-L-threonine <-> 2-Amino-3-oxo-4-phosphonooxybutyrate + H+ + NADH  (cytoplasm)
   Genes: 992035.3.237_6.peg

6. 4-hydroxythreonine-4-phosphate dehydrogenase (AMOPBHL), EC 1.1.1.262
   2-Amino-3-oxo-4-phosphonooxybutyrate + H+ -> 3-Amino-2-oxopropyl phosphate + CO2  (cytoplasm)
   Genes: HPHPA11_RS03650 or WP_003013486.1

7. pyridoxine 5-phosphate synthase (PDX5PSYN), EC 2.6.99.2
   3-Amino-2-oxopropyl phosphate + 1-deoxy-D-xylulose 5-phosphate -> 2 H2O + H+ + Pyridoxine 5-phosphate + phosphate  (cytoplasm)
   Genes: 992035.3.236.peg

8. 4-(phosphonooxy)threonine:NAD oxidoreductase (POTOR)
   NAD+ + O-Phospho-4-hydroxy-L-threonine <-> 3-Amino-2-oxopropyl phosphate + CO2 + NADH  (cytoplasm)
   Genes: WP_003013486.1 or HPHPA11_RS03650

9. Pyridoxine biosynthesis glutamine amidotransferase (PLPS), EC 2.4.2.-
   Glyceraldehyde 3-phosphate + L-glutamine + D-ribulose 5-phosphate(2-) -> L-glutamate + 3 H2O + H+ + phosphate + Pyridoxal 5-phosphate  (cytoplasm)

10. Pyridoxamine Kinase (PYDAMK), EC 2.7.1.35
   ATP + Pyridoxamine -> ADP + H+ + Pyridoxamine 5-phosphate  (cytoplasm)
   Genes: WP_003014736.1 or HPHPA11_RS05695

11. Pyridoxal Kinase (PYDXK), EC 2.7.1.35
   ATP + Pyridoxal -> ADP + H+ + Pyridoxal 5-phosphate  (cytoplasm)
   Genes: WP_003014736.1 or HPHPA11_RS05695

12. Pyridoxine Kinase (PYDXNK), EC 2.7.1.35
   ATP + Pyridoxine -> ADP + H+ + Pyridoxine 5-phosphate  (cytoplasm)
   Genes: HPHPA11_RS05695 or WP_003014736.1